One subsystem of BF (cumbof/muODE), a genome-scale metabolic model of an organism or community that the file does not name: 4 reactions and 4 genes.

reaction | equation | compartment | EC | gene rule | PMID
L-Glutamate:NADP+ oxidoreductase (deaminating) | H2O + NADP + L-Glutamate ⇌ H+ + NADPH + NH3 + 2-Oxoglutarate | cytosol | 1.4.1.3 | CR626927_1_883 or CR626927_1_3347 or CR626927_1_3375 | -
L-Glutamate:ammonia ligase (ADP-forming) | ATP + NH3 + L-Glutamate → H+ + ADP + Phosphate + L-Glutamine | cytosol | 6.3.1.2 | CR626927_1_911 | -
glutamine synthetase, putative | ATP + NH3 + Undecaprenyl-diphospho-N-acetylmuramoyl-(N-acetylglucosamine)-L-alanyl-D-glutamyl-L-lysyl-D-alanyl-D-alanine → H+ + ADP + Phosphate + Undecaprenyl-diphospho-N-acetylmuramoyl-(N-acetylglucosamine)-L-alanyl-D-glutaminyl-L-lysyl-D-alanyl-D-alanine | cytosol | 6.3.1.2 | CR626927_1_911 | -
glutamine synthetase, putative | ATP + NH3 + Undecaprenyl-diphospho-N-acetylmuramoyl--N-acetylglucosamine-L-ala-D-glu-meso-2-6-diaminopimeloyl-D-ala-D-ala → H+ + ADP + Phosphate + Undecaprenyl-diphospho-N-acetylmuramoyl-(N-acetylglucosamine)-L-alanyl-D-glutaminyl-meso-2,6-diaminopimeloyl-D-alanyl-D-alanine | cytosol | 6.3.1.2 | CR626927_1_911 | -

Genes: CR626927_1_883, CR626927_1_3347, CR626927_1_3375, CR626927_1_911

Subsystem: ammonia assimilation cycle II